AGORA2 Cutibacterium acnes HL103PA1: Pentose phosphate pathway
Organism: Cutibacterium acnes HL103PA1
22 reactions and 33 genes.

1. arabinose isomerase (ARABI), EC 5.3.1.3
   D-Arabinose <-> D-ribulose  (cytosol)

2. D-Ribulokinase (RBK_D), EC 2.7.1.47
   ATP + D-ribulose -> ADP + H+ + D-ribulose 5-phosphate(2-)  (cytosol)

3. Ribulose 5-Phosphate 3-Epimerase (RPE), EC 5.1.3.1
   D-ribulose 5-phosphate(2-) <-> D-xylulose 5-phosphate(2-)  (cytosol)
   Genes: WP_002513513.1 or HMPREF9341_RS04455

4. D-xylulose-5-phosphate:thiamin diphosphate glycolaldehydetransferase (TDPGAT)
   H+ + Thiamine diphosphate + D-xylulose 5-phosphate(2-) <-> alpha,beta-Dihydroxyethyl-ThDP + Glyceraldehyde 3-phosphate  (cytosol)
   Genes: WP_002521672.1

5. 2-Deoxy-D-ribose-5-phosphate acetaldehyde-lyase (DRPAr), EC 4.1.2.4
   2-deoxy-D-ribose 5-phosphate(2-) <-> Acetaldehyde + Glyceraldehyde 3-phosphate  (cytosol)
   Genes: HMPREF9341_RS04535 or WP_032506222.1 or HMPREF9341_RS10440

6. 2-dehydro-3-deoxy-D-gluconate-6-phosphate (EDA_R), EC 4.1.2.14
   2-Dehydro-3-deoxy-D-gluconate 6-phosphate <-> Glyceraldehyde 3-phosphate + Pyruvate  (cytosol)
   Genes: 765061.3.146_1.peg or 765061.3.777_1.peg

7. Transaldolase (TALA), EC 2.2.1.2
   Glyceraldehyde 3-phosphate + Sedoheptulose 7-phosphate <-> D-Erythrose 4-phosphate + D-Fructose 6-phosphate  (cytosol)
   Genes: 765061.3.870_41.peg

8. Sedoheptulose 1,7-bisphosphate D-glyceraldehyde-3-phosphate-lyase (FBA3), EC 4.1.2.13
   Sedoheptulose 1,7-bisphosphate <-> Dihydroxyacetone phosphate + D-Erythrose 4-phosphate  (cytosol)
   Genes: HMPREF9341_RS10585 or HMPREF9341_RS10530

9. Transketolase (TKT2), EC 2.2.1.1
   D-Erythrose 4-phosphate + D-xylulose 5-phosphate(2-) <-> D-Fructose 6-phosphate + Glyceraldehyde 3-phosphate  (cytosol)
   Genes: 765061.3.337_42.peg

10. Transketolase (TKT1), EC 2.2.1.1
   alpha-D-Ribose 5-phosphate + D-xylulose 5-phosphate(2-) <-> Glyceraldehyde 3-phosphate + Sedoheptulose 7-phosphate  (cytosol)
   Genes: 765061.3.337_42.peg

11. ATPSedoheptulose 7-phosphate 1-phosphotransferase (PFK_3), EC 2.7.1.11
   ATP + Sedoheptulose 7-phosphate -> ADP + H+ + Sedoheptulose 1,7-bisphosphate  (cytosol)
   Genes: WP_032499749.1 or HMPREF9341_RS08610 or WP_002520842.1

12. Ribose-5-Phosphate Isomerase (RPI), EC 5.3.1.6
   alpha-D-Ribose 5-phosphate <-> D-ribulose 5-phosphate(2-)  (cytosol)
   Genes: 765061.3.1173_40.peg or 765061.3.343_40.peg

13. Deoxyribokinase (DRBK), EC 2.7.1.15
   ATP + 2-deoxy-D-ribose -> 2-deoxy-D-ribose 5-phosphate(2-) + ADP + H+  (cytosol)
   Genes: HMPREF9341_RS04520 or WP_002512721.1 or HMPREF9341_RS08955 or WP_002521572.1

14. glucose 6-phosphate dehydrogenase (G6PDH2)
   D-Glucose 6-phosphate + NADP+ -> 6-phospho-D-glucono-1,5-lactone + H+ + NADPH  (cytosol)
   Genes: HMPREF9341_RS05680 or WP_002514378.1

15. 6-Phosphogluconolactonase (PGL), EC 3.1.1.31
   6-phospho-D-glucono-1,5-lactone + H2O -> 6-Phospho-D-gluconate + H+  (cytosol)
   Genes: 765061.3.1149_31.peg

16. Phosphogluconate Dehydrogenase (GND), EC 1.1.1.351, 1.1.1.44
   6-Phospho-D-gluconate + NADP+ -> CO2 + NADPH + D-ribulose 5-phosphate(2-)  (cytosol)
   Genes: 765061.3.1179_18.peg

17. gluconokinase (GNK), EC 2.7.1.12
   ATP + D-gluconate -> 6-Phospho-D-gluconate + ADP + H+  (cytosol)
   Genes: HMPREF9341_RS02470 or HMPREF9341_RS02470

18. ATP:Sedoheptulose 1-Phosphotransferase (HMR_9800), EC 2.7.1.3
   Sedoheptulose + ATP <-> Sedoheptulose 1-phosphate + ADP + H+  (cytosol)
   Genes: HMPREF9341_RS00730

19. Ribokinase (RBK), EC 2.7.1.15
   ATP + D-ribose -> ADP + H+ + alpha-D-Ribose 5-phosphate  (cytosol)
   Genes: WP_002512721.1 or HMPREF9341_RS04520 or WP_002521572.1 or HMPREF9341_RS08955

20. Phosphoribosylpyrophosphate Synthetase (PRPPS), EC 2.7.6.1
   ATP + alpha-D-Ribose 5-phosphate <-> AMP + H+ + 5-Phospho-alpha-D-ribose 1-diphosphate  (cytosol)
   Genes: HMPREF9341_RS06495 or WP_002513271.1

21. L-ribulokinase (L-ribulose) (RBK_L1), EC 2.7.1.16
   ATP + L-Ribulose -> ADP + H+ + L-Ribulose 5-phosphate  (cytosol)
   Genes: HMPREF9341_RS09200 or HMPREF9341_RS09210 or WP_002520870.1

22. Xylulokinase (XYLK), EC 2.7.1.17
   ATP + D-xylulose -> ADP + H+ + D-xylulose 5-phosphate(2-)  (cytosol)
   Genes: WP_002512668.1

Genes: HMPREF9341_RS04520, WP_002512721.1, HMPREF9341_RS08955, WP_002521572.1, HMPREF9341_RS04535, WP_032506222.1, HMPREF9341_RS10440, 765061.3.146_1.peg, 765061.3.777_1.peg, HMPREF9341_RS10585, HMPREF9341_RS10530, HMPREF9341_RS05680, WP_002514378.1, 765061.3.1179_18.peg, HMPREF9341_RS02470, HMPREF9341_RS00730, WP_032499749.1, HMPREF9341_RS08610, WP_002520842.1, 765061.3.1149_31.peg, HMPREF9341_RS06495, WP_002513271.1, HMPREF9341_RS09200, HMPREF9341_RS09210, WP_002520870.1, WP_002513513.1, HMPREF9341_RS04455, 765061.3.1173_40.peg, 765061.3.343_40.peg, 765061.3.870_41.peg, WP_002521672.1, 765061.3.337_42.peg, WP_002512668.1